One subsystem of Path2Models BMID000000142055, a genome-scale metabolic model of Pseudomonas denitrificans ATCC 13867: 37 reactions and 42 genes.
The model assigns no subsystems; reactions are grouped by the KEGG pathway of their KEGG reaction, so a group may be only a fragment of its pathway. Arrows are two-way because the pipeline did not curate directions.

1. D-fructose-1,6-bisphosphate D-glyceraldehyde-3-phosphate-lyase (glycerone-phosphate-forming), EC 4.1.2.13
   D-fructofuranose 1,6-bisphosphate(4-) ⇌ D-glyceraldehyde 3-phosphate + glycerone phosphate  (intracellular)
   Genes: H681_22665
   KEGG R01068, R01070

2. D-glyceraldehyde-3-phosphate:NAD+ oxidoreductase (phosphorylating), EC 1.2.1.12, 1.2.1.13, 1.2.1.59
   H(+) + NADH(2-) + 3-phosphonato-D-glyceroyl phosphate(4-) ⇌ D-glyceraldehyde 3-phosphate + NAD(+) + phosphate  (intracellular)
   Genes: H681_16185 or H681_16920
   KEGG R01061

3. D-glyceraldehyde-3-phosphate aldose-ketose-isomerase, EC 5.3.1.1
   glycerone phosphate ⇌ D-glyceraldehyde 3-phosphate  (intracellular)
   Genes: H681_21080
   KEGG R01015

4. D-glyceraldehyde-3-phosphate:NADP+ oxidoreductase (phosphorylating), EC 1.2.1.13, 1.2.1.59
   H(+) + 3-phosphonato-D-glyceroyl phosphate(4-) + NADPH ⇌ NADP(+) + D-glyceraldehyde 3-phosphate + phosphate  (intracellular)
   Genes: H681_16185 or H681_16920
   KEGG R01063

5. Ethanol:NADP+ oxidoreductase, EC 1.1.1.1, 1.1.1.184, 1.1.1.191, 1.1.1.2, 1.1.1.21, 1.1.1.215, 1.1.1.263, 1.1.1.265, 1.1.1.283, 1.1.1.71, 1.1.1.72, 1.1.1.79, 1.1.1.91
   H(+) + NADPH + acetaldehyde ⇌ ethanol + NADP(+)  (intracellular)
   Genes: H681_07690 or H681_12350 or H681_24465
   KEGG R00746

6. ethanol:NAD+ oxidoreductase, EC 1.1.1.1, 1.1.1.6, 1.1.1.71, 1.1.1.78
   H(+) + NADH(2-) + acetaldehyde ⇌ ethanol + NAD(+)  (intracellular)
   Genes: H681_07690 or H681_12350 or H681_24465
   KEGG R00754

7. ethanol:cytochrome c oxidoreductase, EC 1.1.2.8
   2 H(+) + 2 ferrocytochrome c + acetaldehyde ⇌ 2 ferricytochrome c + ethanol  (intracellular)
   Genes: H681_07690 or H681_12350 or H681_24465
   KEGG R05198

8. ethanol:cytochrome c oxidoreductase, EC 1.1.2.7
   2 H(+) + 2 a reduced cytochrome cL + acetaldehyde ⇌ ethanol + 2 Cytochrome cL  (intracellular)
   Genes: H681_07690 or H681_12350 or H681_24465
   KEGG R09127

9. enzyme N6-(dihydrolipoyl)lysine:NAD+ oxidoreductase, EC 1.8.1.4
   H(+) + NADH(2-) + Enzyme N6-(lipoyl)lysine ⇌ dihydrolipoylprotein + NAD(+)  (intracellular)
   Genes: H681_11010 or H681_13020 or H681_13955 or H681_13960 or H681_13965 or H681_13005 or H681_13010 or H681_13015 or H681_15025 or H681_22500 or H681_22505
   KEGG R07618

10. acetyl-CoA:enzyme N6-(dihydrolipoyl)lysine S-acetyltransferase, EC 2.3.1.12
   dihydrolipoylprotein + acetyl-CoA(4-) ⇌ CoA + [Dihydrolipoyllysine-residue acetyltransferase] S-acetyldihydrolipoyllysine  (intracellular)
   Genes: H681_15025 or H681_22505 or H681_11010 or H681_13020 or H681_13955 or H681_22500
   KEGG R02569

11. R03270, EC 1.2.4.1
   H(+) + [Dihydrolipoyllysine-residue acetyltransferase] S-acetyldihydrolipoyllysine + Thiamine diphosphate ⇌ 2-Hydroxyethyl-ThPP + Enzyme N6-(lipoyl)lysine  (intracellular)
   Genes: H681_22500 or H681_11010 or H681_13020 or H681_13955 or H681_15025 or H681_22505
   KEGG R03270

12. pyruvate:thiamin diphosphate acetaldehydetransferase (decarboxylating), EC 1.2.4.1, 2.2.1.6, 4.1.1.1
   H(+) + H(+) + pyruvate + Thiamine diphosphate ⇌ CO(2) + 2-Hydroxyethyl-ThPP  (intracellular)
   Genes: H681_22500 or H681_08120 or H681_11040 or H681_19065 or H681_20865 or H681_20870 or H681_11010 or H681_13020 or H681_13955 or H681_15025 or H681_22505
   KEGG R00014

13. ATP:oxaloacetate carboxy-lyase (transphosphorylating;phosphoenolpyruvate-forming), EC 4.1.1.49
   CO(2) + ADP + phosphoenolpyruvate ⇌ ATP + oxaloacetate  (intracellular)
   Genes: H681_23435 or H681_18405
   KEGG R00341

14. GTP:oxaloacetate carboxy-lyase (adding GTP;phosphoenolpyruvate-forming), EC 4.1.1.32
   H(+) + oxaloacetate + GTP ⇌ CO(2) + GDP(2-) + phosphoenolpyruvate  (intracellular)
   Genes: H681_18405 or H681_23435
   KEGG R00431

15. pyruvate:ferredoxin 2-oxidoreductase (CoA-acetylating), EC 1.2.7.-, 1.2.7.1
   H(+) + CO(2) + reduced ferredoxin + acetyl-CoA(4-) ⇌ CoA + oxidized ferredoxin + pyruvate  (intracellular)
   Genes: H681_11010 or H681_13020 or H681_13955 or H681_15025 or H681_22500 or H681_22505
   KEGG R01196

16. ATP:pyruvate 2-O-phosphotransferase, EC 2.7.1.40
   pyruvate + ATP ⇌ H(+) + ADP + phosphoenolpyruvate  (intracellular)
   Genes: H681_09485 or H681_20345 or H681_18900 or H681_10635
   KEGG R00200

17. 2-phospho-D-glycerate hydro-lyase (phosphoenolpyruvate-forming), EC 4.2.1.11
   H2O + phosphoenolpyruvate ⇌ 2-phospho-D-glycerate  (intracellular)
   Genes: H681_07660
   KEGG R00658

18. 2-Phospho-D-glycerate 2,3-phosphomutase, EC 5.4.2.1, 5.4.2.4
   3-phospho-D-glycerate ⇌ 2-phospho-D-glycerate  (intracellular)
   Genes: H681_23020
   KEGG R01518

19. ITP:oxaloacetate carboxy-lyase (adding ITP; phosphoenolpyruvate-forming), EC 4.1.1.32, 4.1.1.49
   H(+) + CO(2) + phosphoenolpyruvate + IDP ⇌ ITP(3-) + oxaloacetate  (intracellular)
   Genes: H681_18405 or H681_23435
   KEGG R00726

20. (S)-Lactate:NAD+ oxidoreductase, EC 1.1.1.27
   H(+) + NADH(2-) + pyruvate ⇌ (S)-lactate + NAD(+)  (intracellular)
   Genes: H681_11045 or H681_21195
   KEGG R00703

21. D-Fructose-1,6-bisphosphate 1-phosphohydrolase, EC 3.1.3.11
   H2O + D-fructofuranose 1,6-bisphosphate(4-) ⇌ beta-D-fructofuranose 6-phosphate(2-) + phosphate  (intracellular)
   Genes: H681_22935
   KEGG R00762, R04780

22. alpha-D-Glucose 6-phosphate ketol-isomerase, EC 5.3.1.9
   beta-D-fructofuranose 6-phosphate(2-) ⇌ alpha-D-glucose 6-phosphate(2-)  (intracellular)
   Genes: H681_20990
   KEGG R02740

23. alpha-D-Glucose 1-phosphate 1,6-phosphomutase, EC 5.4.2.10, 5.4.2.2, 5.4.2.5, 5.4.2.6, 5.4.2.8
   alpha-D-glucose 6-phosphate(2-) ⇌ alpha-D-glucose 1-phosphate(2-)  (intracellular)
   Genes: H681_24190
   KEGG R00959

24. alpha-D-Glucose 6-phosphate ketol-isomerase, EC 5.1.3.15, 5.3.1.9
   alpha-D-glucose 6-phosphate(2-) ⇌ beta-D-glucose 6-phosphate(2-)  (intracellular)
   Genes: H681_20990 or H681_24440
   KEGG R02739

25. D-glucose-6-phosphate aldose-ketose-isomerase, EC 5.3.1.9
   beta-D-fructofuranose 6-phosphate(2-) ⇌ beta-D-glucose 6-phosphate(2-)  (intracellular)
   Genes: H681_20990
   KEGG R00771, R03321

26. ATP:beta-D-glucose 6-phosphotransferase, EC 2.7.1.1, 2.7.1.2
   H(+) + beta-D-glucose 6-phosphate(2-) + ADP ⇌ beta-D-glucose + ATP  (intracellular)
   Genes: H681_16910
   KEGG R01600

27. Polyphosphate:D-glucose 6-phosphotransferase, EC 2.7.1.63
   beta-D-glucose + an oligophosphate ⇌ an oligophosphate + beta-D-glucose 6-phosphate(2-)  (intracellular)
   Genes: H681_16910
   KEGG R02187

28. Polyphosphate:D-glucose 6-phosphotransferase, EC 2.7.1.63
   an oligophosphate + alpha-D-glucose ⇌ an oligophosphate + alpha-D-glucose 6-phosphate(2-)  (intracellular)
   Genes: H681_16910
   KEGG R02189

29. ATP:alpha-D-glucose 6-phosphotransferase, EC 2.7.1.1, 2.7.1.2
   H(+) + alpha-D-glucose 6-phosphate(2-) + ADP ⇌ ATP + alpha-D-glucose  (intracellular)
   Genes: H681_16910
   KEGG R01786

30. alpha-D-Glucose 6-phosphate phosphohydrolase, EC 3.1.3.9
   H2O + alpha-D-glucose 6-phosphate(2-) ⇌ phosphate + alpha-D-glucose  (intracellular)
   Genes: H681_16910
   KEGG R01788

31. ADP:D-glucose 6-phosphotransferase, EC 2.7.1.147
   H(+) + AMP + alpha-D-glucose 6-phosphate(2-) ⇌ ADP + alpha-D-glucose  (intracellular)
   Genes: H681_16910
   KEGG R09085

32. ADP:D-glucose 6-phosphotransferase, EC 2.7.1.147
   H(+) + AMP + beta-D-glucose 6-phosphate(2-) ⇌ beta-D-glucose + ADP  (intracellular)
   Genes: H681_16910
   KEGG R09086

33. ATP:D-fructose-6-phosphate 1-phosphotransferase, EC 2.7.1.11
   H(+) + D-fructofuranose 1,6-bisphosphate(4-) + ADP ⇌ ATP + beta-D-fructofuranose 6-phosphate(2-)  (intracellular)
   Genes: H681_22935
   KEGG R00756, R04779

34. ADP:D-fructose-6-phosphate 1-phosphotransferase, EC 2.7.1.146
   H(+) + AMP + D-fructofuranose 1,6-bisphosphate(4-) ⇌ ADP + beta-D-fructofuranose 6-phosphate(2-)  (intracellular)
   Genes: H681_22935
   KEGG R05805, R09084

35. ATP:3-phospho-D-glycerate 1-phosphotransferase, EC 2.7.2.3
   3-phosphonato-D-glyceroyl phosphate(4-) + ADP ⇌ 3-phospho-D-glycerate + ATP  (intracellular)
   Genes: H681_22675
   KEGG R01512

36. Acetate:CoA ligase (AMP-forming), EC 6.2.1.1
   diphosphate(3-) + AMP + acetyl-CoA(4-) ⇌ CoA + acetate + ATP  (intracellular)
   Genes: H681_08570 or H681_11640 or H681_20995
   KEGG R00235

37. Acetate:CoA ligase (ADP-forming), EC 6.2.1.13
   CoA + acetate + ATP ⇌ acetyl-CoA(4-) + ADP + phosphate  (intracellular)
   Genes: H681_08570 or H681_11640 or H681_20995
   KEGG R00229

Subsystem: Glycolysis / Gluconeogenesis